AGORA2 Salmonella enterica subsp enterica serovar Hartford str 2012K 0272: Citric acid cycle
Organism: Salmonella enterica subsp enterica serovar Hartford str 2012K 0272
23 reactions and 35 genes.

1. aconitase (half-reaction A, Citrate hydro-lyase) (ACONTa), EC 4.2.1.3
   Citrate ⇌ cis-Aconitate + H2O  (cytosol)
   Genes: L092_RS0115960 or (L092_RS0107245 and L092_RS0107245)

2. aconitase (half-reaction B, Isocitrate hydro-lyase) (ACONTb), EC 4.2.1.3
   cis-Aconitate + H2O ⇌ Isocitrate  (cytosol)
   Genes: L092_RS0115960 or (L092_RS0107245 and L092_RS0107245)

3. isocitrate dehydrogenase NAD irreversible (ICDHxi)
   Isocitrate + NAD+ → 2-Oxoglutarate + CO2 + NADH  (cytosol)

4. 2-oxoglutarate dehydrogenase (r0163c), EC 1.2.4.2
   2-Oxoglutarate + H+ + Thiamine diphosphate → 3-Carboxy-1-hydroxypropyl-ThPP + CO2  (cytosol)
   Genes: 1328329.3.3410_12.peg or 1328329.3.3411_11.peg

5. 3-Carboxy-1-hydroxypropyl-ThPP:lipoamide (3CARLPDH), EC 1.2.4.2
   3-Carboxy-1-hydroxypropyl-ThPP + lipoamide ⇌ S-Succinyldihydrolipoamide + Thiamine diphosphate  (cytosol)
   Genes: 1328329.3.3410_12.peg or 1328329.3.3411_11.peg

6. Isocitrate Dehydrogenase (NADP) (ICDHy), EC 1.1.1.42
   Isocitrate + NADP+ → 2-Oxoglutarate + CO2 + NADPH  (cytosol)
   Genes: 1328329.3.4775_7.peg

7. Isocitrate lyase (ICL), EC 4.1.3.1
   Isocitrate → glyoxylate + Succinate  (cytosol)
   Genes: 1328329.3.607_41.peg

8. succinate dehydrogenase (SUCD1i)
   FAD + Succinate → FADH2 + Fumarate  (cytosol)

9. fumarate reductase (FRD2), EC 1.3.99.1
   Fumarate + Menaquinol 8 → Menaquinone 8 + Succinate  (cytosol)
   Genes: 1328329.3.1191_26.peg or 1328329.3.1192_24.peg

10. succinate dehydrogenase (irreversible) (menaquinone8) (SUCDimq)
   Menaquinone 8 + Succinate → Fumarate + Menaquinol 8  (cytosol)
   Genes: 1328329.3.3414_33.peg or 1328329.3.3415_29.peg

11. fumarate reductase (FRD3), EC 1.3.99.1
   2-Demethylmenaquinol 8 + Fumarate → 2-Demethylmenaquinone 8 + Succinate  (cytosol)
   Genes: 1328329.3.1191_26.peg or 1328329.3.1192_24.peg

12. succinate dehydrogenase (irreversible) (SUCDi), EC 1.3.5.2
   Ubiquinone-8 + Succinate → Fumarate + Ubiquinol-8  (cytosol)
   Genes: 1328329.3.3414_33.peg or 1328329.3.3415_29.peg

13. fumarate reductase (FRD7), EC 1.3.99.1
   Fumarate + Ubiquinol-8 → Ubiquinone-8 + Succinate  (cytosol)

14. succinyl-CoA synthetase (ADP-forming) (SUCOAS), EC 6.2.1.5
   ATP + CoA + Succinate ⇌ ADP + phosphate + Succinyl-CoA  (cytosol)
   Genes: 1328329.3.3408_20.peg or 1328329.3.3409_21.peg

15. succinyl-CoA:enzyme N6-(dihydrolipoyl)lysine S-succinyltransferase, irreversible (r0556ci)
   dihydrolipoamide + Succinyl-CoA → S-Succinyldihydrolipoamide + CoA  (cytosol)
   Genes: 1328329.3.3410_12.peg or 1328329.3.3411_11.peg

16. Fumarase (FUM), EC 4.2.1.2
   Fumarate + H2O ⇌ L-malate  (cytosol)
   Genes: 1328329.3.1146_35.peg or 1328329.3.1177_36.peg or 1328329.3.1904_36.peg or 1328329.3.1905_34.peg

17. Malate Dehydrogenase (MDH), EC 1.1.1.299, 1.1.1.37
   L-malate + NAD+ ⇌ H+ + NADH + Oxaloacetate  (cytosol)
   Genes: 1328329.3.4387_38.peg

18. ITP oxaloacetate carboxy lyase adding ITP phosphoenolpyruvate forming, irreversible (OAACLi)
   ITP(3-) + Oxaloacetate → CO2 + IDP(3-) + Phosphoenolpyruvate  (cytosol)
   Genes: L092_RS0120910

19. Oxaloacetate synthase, reversible (OAASr), EC 2.3.3.1, 2.3.3.3, 4.1.3.7
   Citrate + CoA + H+ ⇌ Acetyl-CoA + H2O + Oxaloacetate  (cytosol)
   Genes: 1328329.3.3416.peg

20. phosphoenolpyruvate carboxykinase (PPCK), EC 4.1.1.49
   ATP + Oxaloacetate → ADP + CO2 + Phosphoenolpyruvate  (cytosol)
   Genes: L092_RS0122050

21. malic enzyme (NAD) (ME1), EC 1.1.1.38
   L-malate + NAD+ → CO2 + NADH + Pyruvate  (cytosol)
   Genes: L092_RS0106475 or WP_000450511.1

22. Citrate Lyase (CITL), EC 4.1.3.6
   Citrate → Acetate + Oxaloacetate  (cytosol)
   Genes: (L092_RS0120080 or L092_RS0122575) or (L092_RS0120085 or L092_RS0122580) or (L092_RS0122570 or L092_RS0120075)

23. succinate dehyrdogenase (SUCD4), EC 1.3.99.1
   FADH2 + Ubiquinone-8 ⇌ FAD + Ubiquinol-8  (cytosol)
   Genes: ((L092_RS0104940 or L092_RS0115025) and (L092_RS0115030 or WP_000775561.1 or L092_RS0104935)) or L092_RS0115040 or L092_RS0115035

Genes: 1328329.3.3410_12.peg, 1328329.3.3411_11.peg, L092_RS0115960, L092_RS0107245, L092_RS0120080, L092_RS0122575, L092_RS0120085, L092_RS0122580, L092_RS0122570, L092_RS0120075, 1328329.3.1191_26.peg, 1328329.3.1192_24.peg, 1328329.3.1146_35.peg, 1328329.3.1177_36.peg, 1328329.3.1904_36.peg, 1328329.3.1905_34.peg, 1328329.3.4775_7.peg, 1328329.3.607_41.peg, 1328329.3.4387_38.peg, L092_RS0106475, WP_000450511.1, L092_RS0120910, 1328329.3.3416.peg, L092_RS0122050, L092_RS0104940, L092_RS0115025, L092_RS0115030, WP_000775561.1, L092_RS0104935, L092_RS0115040, L092_RS0115035, 1328329.3.3414_33.peg, 1328329.3.3415_29.peg, 1328329.3.3408_20.peg, 1328329.3.3409_21.peg